One carbon pool by folate - Edwardsiella sp. EA181011
KEGG pathway edw00670
Organism: Edwardsiella sp. EA181011 (Prokaryotes > Bacteria > Enterobacteria > Edwardsiella)
The steps and any description are KEGG's general ones. This genome's genes are matched to them by orthology.
Only part of this genome's gene assignments is listed here.
Class: Metabolism > Metabolism of cofactors and vitamins

C1-unit interconversion, prokaryotes (module M00140, complete in this genome):
(1) Tetrahydrofolate <=> 5,10-Methylenetetrahydrofolate. 5,10-Methylenetetrahydrofolate + Glycine + H2O <=> Tetrahydrofolate + L-Serine (R00945, EC 2.1.2.1). Catalysed by glycine hydroxymethyltransferase: QY76_06245.
(2) 5,10-Methylenetetrahydrofolate <=> 5,10-Methenyltetrahydrofolate. 5,10-Methylenetetrahydrofolate + NADP+ <=> 5,10-Methenyltetrahydrofolate + NADPH (R01220, EC 1.5.1.5). Catalysed by methylenetetrahydrofolate dehydrogenase (NADP+) / methenyltetrahydrofolate cyclohydrolase: QY76_07035.
(3) 5,10-Methenyltetrahydrofolate <=> 10-Formyltetrahydrofolate. 5,10-Methenyltetrahydrofolate + H2O <=> 10-Formyltetrahydrofolate + H+ (R01655, EC 3.5.4.9). Catalysed by methylenetetrahydrofolate dehydrogenase (NADP+) / methenyltetrahydrofolate cyclohydrolase: QY76_07035.
(4) 10-Formyltetrahydrofolate <=> Tetrahydrofolate. Tetrahydrofolate + Formate + ATP <=> ADP + Orthophosphate + 10-Formyltetrahydrofolate (R00943, EC 6.3.4.3). Catalysed by formate--tetrahydrofolate ligase: QY76_11585.

Cysteine biosynthesis, homocysteine + serine => cysteine (module M00338, complete in this genome):
(1) L-Serine + L-Homocysteine => L-Cystathionine. L-Serine + L-Homocysteine <=> L-Cystathionine + H2O (R01290, EC 4.2.1.22). Catalysed by cystathionine beta-synthase: QY76_10590.
(2) L-Cystathionine => L-Cysteine. L-Cystathionine + H2O <=> L-Cysteine + Ammonia + 2-Oxobutanoate (R01001, EC 4.4.1.1). Catalysed by cystathionine gamma-lyase: QY76_10585.

Further reactions:
- L-Methionine => S-Adenosyl-L-methionine. Orthophosphate + Diphosphate + S-Adenosyl-L-methionine <=> ATP + L-Methionine + H2O (R00177, EC 2.5.1.6). Catalysed by S-adenosylmethionine synthetase: QY76_05520.
- 5-Methyltetrahydrofolate <=> Tetrahydrofolate. 5-Methyltetrahydrofolate + L-Homocysteine <=> Tetrahydrofolate + L-Methionine (R00946, EC 2.1.1.13). Catalysed by 5-methyltetrahydrofolate--homocysteine methyltransferase: metH (QY76_01805).
- Tetrahydrofolate <=> 5,10-Methylenetetrahydrofolate. [Protein]-S8-aminomethyldihydrolipoyllysine + Tetrahydrofolate <=> Dihydrolipoylprotein + 5,10-Methylenetetrahydrofolate + Ammonia (R04125, EC 2.1.2.10). Catalysed by glycine cleavage system T protein (aminomethyltransferase): gcvT (QY76_05620).
- 5,10-Methylenetetrahydrofolate <=> Dihydrofolate. dUMP + 5,10-Methylenetetrahydrofolate <=> Dihydrofolate + dTMP (R02101, EC 2.1.1.45). Catalysed by thymidylate synthase: QY76_16800.
- Dihydrofolate <=> Tetrahydrofolate. Tetrahydrofolate + NAD+ <=> Dihydrofolate + NADH + H+ (R00936, EC 1.5.1.3). Catalysed by dihydrofolate reductase: folA (QY76_17295); dihydromonapterin reductase / dihydrofolate reductase: QY76_11385.
- Dihydrofolate <=> Tetrahydrofolate. Tetrahydrofolate + NADP+ <=> Dihydrofolate + NADPH + H+ (R00939, EC 1.5.1.3). Catalysed by dihydrofolate reductase: folA; dihydromonapterin reductase / dihydrofolate reductase: QY76_11385.
- 5,10-Methylenetetrahydrofolate => 5-Methyltetrahydrofolate. 5-Methyltetrahydrofolate + NAD+ <=> 5,10-Methylenetetrahydrofolate + NADH + H+ (R07168, EC 1.5.1.54). Catalysed by methylenetetrahydrofolate reductase (NADH): metF (QY76_03125).
- 5,10-Methenyltetrahydrofolate => Folinic acid. Folinic acid <=> 5,10-Methenyltetrahydrofolate + H2O (R02300, EC 2.1.2.10). Catalysed by glycine cleavage system T protein (aminomethyltransferase): gcvT.
- Folinic acid => 5,10-Methenyltetrahydrofolate. ATP + Folinic acid + H+ <=> ADP + Orthophosphate + 5,10-Methenyltetrahydrofolate (R02301, EC 6.3.3.2). Catalysed by 5-formyltetrahydrofolate cyclo-ligase: QY76_05590.
- 5,10-Methenyltetrahydrofolate => Tetrahydrofolate. 5'-Phosphoribosylglycinamide + 5,10-Methenyltetrahydrofolate + H2O <=> 5'-Phosphoribosyl-N-formylglycinamide + Tetrahydrofolate (R04326, EC 2.1.2.2). Catalysed by phosphoribosylglycinamide formyltransferase 1: purN (QY76_14820), QY76_15285.
- 10-Formyltetrahydrofolate => Tetrahydrofolate. 10-Formyltetrahydrofolate + H2O <=> Formate + Tetrahydrofolate (R00944, EC 3.5.1.10). Catalysed by formyltetrahydrofolate deformylase: QY76_12425.
- 10-Formyltetrahydrofolate <=> Tetrahydrofolate. 10-Formyltetrahydrofolate + 5'-Phosphoribosylglycinamide <=> Tetrahydrofolate + 5'-Phosphoribosyl-N-formylglycinamide (R04325, EC 2.1.2.2). Catalysed by phosphoribosylglycinamide formyltransferase 1: purN, QY76_15285.
- 10-Formyltetrahydrofolate <=> Tetrahydrofolate. 10-Formyltetrahydrofolate + 1-(5'-Phosphoribosyl)-5-amino-4-imidazolecarboxamide <=> Tetrahydrofolate + 1-(5'-Phosphoribosyl)-5-formamido-4-imidazolecarboxamide (R04560, EC 2.1.2.3). Catalysed by phosphoribosylaminoimidazolecarboxamide formyltransferase / IMP cyclohydrolase: purH (QY76_01885).
- Folate => Tetrahydrofolate. Tetrahydrofolate + 2 NAD+ <=> Folate + 2 NADH + 2 H+ (R00937, EC 1.5.1.3). Catalysed by dihydrofolate reductase: folA.
- Folate => Tetrahydrofolate. Tetrahydrofolate + 2 NADP+ <=> Folate + 2 NADPH + 2 H+ (R00940, EC 1.5.1.3). Catalysed by dihydrofolate reductase: folA.
- Folate <=> Dihydrofolate. Dihydrofolate + NAD+ <=> Folate + NADH + H+ (R02235, EC 1.5.1.3). Catalysed by dihydrofolate reductase: folA.
- Folate <=> Dihydrofolate. Dihydrofolate + NADP+ <=> Folate + NADPH + H+ (R02236, EC 1.5.1.3). Catalysed by dihydrofolate reductase: folA.

Other genes on the map:
- QY76_05630: glycine dehydrogenase [K00281; EC 1.4.4.2]
- QY76_03160: dihydrolipoamide dehydrogenase [K00382; EC 1.8.1.4]
- QY76_16980: dihydrolipoamide dehydrogenase [K00382; EC 1.8.1.4]

Modules complete in this genome:
- Tetrahydrofolate biosynthesis, GTP => THF (M00126)
- C1-unit interconversion, prokaryotes (M00140)
- Cysteine biosynthesis, homocysteine + serine => cysteine (M00338)
- Glycine cleavage system (M00621)
